Path2Models BMID000000141790: Valine, leucine and isoleucine degradation
Organism: Halomicrobium mukohataei (strain ATCC 700874 / DSM 12286 / JCM 9738 / NCIMB 13541)
16 reactions and 21 genes.
The model assigns no subsystems; reactions are grouped by the KEGG pathway of their KEGG reaction, so a group may be only a fragment of its pathway. Arrows are two-way because the pipeline did not curate directions.

1. acetyl-CoA:acetoacetyl-CoA C-acetyltransferase (thioester-hydrolysing, carboxymethyl-forming), EC 2.3.3.10, 4.1.3.5
   H(+) + CoA + (3S)-3-hydroxy-3-methylglutaryl-CoA(5-) <-> acetoacetyl-CoA(4-) + H2O + acetyl-CoA(4-)  (intracellular)
   Genes: hmgB

2. Acetyl-CoA:acetyl-CoA C-acetyltransferase, EC 2.3.1.16, 2.3.1.9
   CoA + acetoacetyl-CoA(4-) <-> 2 acetyl-CoA(4-)  (intracellular)
   Genes: HMUK_RS11010 or HMUK_RS13610

3. acetyl-CoA:propanoyl-CoA 2-C-acetyltransferase, EC 2.3.1.16, 2.3.1.9
   CoA + 2-methylacetoacetyl-CoA(4-) <-> acetyl-CoA(4-) + propionyl-CoA(4-)  (intracellular)
   Genes: HMUK_RS03510

4. (S)-Methylmalonate semialdehyde:NAD+ oxidoreductase (CoA-propanoylating), EC 1.2.1.27
   CoA + NAD(+) + (S)-methylmalonate semialdehyde <-> NADH(2-) + CO(2) + propionyl-CoA(4-)  (intracellular)
   Genes: HMUK_RS01500

5. R07603, EC 1.2.4.4
   2 H(+) + (S)-3-methyl-2-oxovalerate + Thiamine diphosphate <-> CO(2) + 2-Methyl-1-hydroxybutyl-TPP  (intracellular)
   Genes: lpdA or HMUK_RS07970

6. R07604, EC 1.2.4.4
   H(+) + [Dihydrolipoyllysine-residue (2-methylpropanoyl)transferase] S-(2-methylbutanoyl)dihydrolipoyllysine + Thiamine diphosphate <-> 2-Methyl-1-hydroxybutyl-TPP + Enzyme N6-(lipoyl)lysine  (intracellular)
   Genes: lpdA or HMUK_RS07970

7. enzyme N6-(dihydrolipoyl)lysine:NAD+ oxidoreductase, EC 1.8.1.4
   H(+) + NADH(2-) + Enzyme N6-(lipoyl)lysine <-> dihydrolipoylprotein + NAD(+)  (intracellular)
   Genes: lpdA or HMUK_RS07970 or HMUK_RS10400 or HMUK_RS10405 or HMUK_RS14955 or HMUK_RS14960 or pdhA or HMUK_RS03220 or HMUK_RS03225

8. (S)-2-methylbutanoyl-CoA:enzyme N6-(dihydrolipoyl)lysine S-(2-methylbutanoyl)transferase, EC 2.3.1.168
   dihydrolipoylprotein + 2-methylbutanoyl-CoA <-> CoA + [Dihydrolipoyllysine-residue (2-methylpropanoyl)transferase] S-(2-methylbutanoyl)dihydrolipoyllysine  (intracellular)
   Genes: lpdA or HMUK_RS07970

9. (S)-Methylmalonate semialdehyde:NAD+ oxidoreductase, EC 1.2.1.3
   H2O + NAD(+) + (S)-methylmalonate semialdehyde <-> 2 H(+) + NADH(2-) + methylmalonate(2-)  (intracellular)
   Genes: HMUK_RS11295

10. L-leucine:NAD+ oxidoreductase (deaminating), EC 1.4.1.9
   H(+) + NADH(2-) + NH4(+) + 4-methyl-2-oxopentanoate <-> L-leucine zwitterion + H2O + NAD(+)  (intracellular)
   Genes: HMUK_RS05295 or HMUK_RS14195

11. L-Leucine:2-oxoglutarate aminotransferase, EC 2.6.1.42, 2.6.1.6, 2.6.1.67
   4-methyl-2-oxopentanoate + L-glutamate <-> L-leucine zwitterion + 2-oxoglutarate  (intracellular)
   Genes: HMUK_RS05295 or HMUK_RS14195 or MetaCyc_GCKD_1132_MONOMER

12. L-Valine:2-oxoglutarate aminotransferase, EC 2.6.1.42, 2.6.1.6
   3-methyl-2-oxobutanoate + L-glutamate <-> L-valine zwitterion + 2-oxoglutarate  (intracellular)
   Genes: HMUK_RS05295 or HMUK_RS14195 or MetaCyc_GCKD_1132_MONOMER

13. L-Isoleucine:2-oxoglutarate aminotransferase, EC 2.6.1.42, 2.6.1.67
   2-oxoglutarate + L-isoleucine zwitterion <-> (S)-3-methyl-2-oxovalerate + L-glutamate  (intracellular)
   Genes: HMUK_RS05295 or HMUK_RS14195 or MetaCyc_GCKD_1132_MONOMER

14. L-Isoleucine:oxygen oxidoreductase (deaminating), EC 1.4.3.2
   H2O + L-isoleucine zwitterion + dioxygen <-> NH4(+) + hydrogen peroxide + (S)-3-methyl-2-oxovalerate  (intracellular)
   Genes: HMUK_RS05295 or HMUK_RS14195

15. L-Valine:NAD+ oxidoreductase(deaminating), EC 1.4.1.23, 1.4.1.9
   H(+) + NADH(2-) + NH4(+) + 3-methyl-2-oxobutanoate <-> L-valine zwitterion + H2O + NAD(+)  (intracellular)
   Genes: HMUK_RS05295 or HMUK_RS14195

16. (R)-Methylmalonyl-CoA CoA-carbonylmutase, EC 5.4.99.2
   succinyl-CoA(5-) <-> (R)-methylmalonyl-CoA(5-)  (intracellular)
   Genes: HMUK_RS10425 or HMUK_RS13590 or HMUK_RS14000

Genes: lpdA, HMUK_RS07970, HMUK_RS10400, HMUK_RS10405, HMUK_RS14955, HMUK_RS14960, pdhA, HMUK_RS03220, HMUK_RS03225, HMUK_RS11010, HMUK_RS13610, hmgB, HMUK_RS05295, HMUK_RS14195, MetaCyc_GCKD_1132_MONOMER, HMUK_RS03510, HMUK_RS10425, HMUK_RS13590, HMUK_RS14000, HMUK_RS11295, HMUK_RS01500